Pathway: Metabolic pathways - Halioxenophilus aromaticivorans (part 4 of 5)
KEGG pathway haro01100
Organism: Halioxenophilus aromaticivorans (Prokaryotes > Bacteria > other Gammaproteobacteria > Halioxenophilus)
The steps and any description are KEGG's general ones. This genome's genes are matched to them by orthology.
Only part of this genome's gene assignments is listed here.

## Further reactions
  (3S)-3-Hydroxyadipyl-CoA <=> 3-Oxoadipyl-CoA. (3S)-3-Hydroxyadipyl-CoA + NAD+ <=> 3-Oxoadipyl-CoA + NADH + H+ (R06941, EC 1.1.1.35). Catalysed by 3-hydroxyacyl-CoA dehydrogenase / enoyl-CoA hydratase / 3-hydroxybutyryl-CoA epimerase / enoyl-CoA isomerase: fadB.
  3,4-Dihydroxy-L-phenylalanine <=> 4,5-seco-Dopa. 3,4-Dihydroxy-L-phenylalanine + Oxygen <=> 4,5-seco-Dopa (R08836, EC 1.13.11.-). Catalysed by 4,5-DOPA dioxygenase extradiol: ygiD (R50071_36100).
  Coproporphyrin III <=> Fe-coproporphyrin III. Fe-coproporphyrin III + 2 H+ <=> Coproporphyrin III + Fe2+ (R11329, EC 4.99.1.9). Catalysed by protoporphyrin/coproporphyrin ferrochelatase: hemH.
  D-Mannose 6-phosphate <=> D-Mannose 1-phosphate (R01818, EC 5.4.2.8). Catalysed by phosphomannomutase: cpsG (R50071_41010).
  Pyruvate <=> L-Alanine. L-Alanine + 2-Oxoglutarate <=> Pyruvate + L-Glutamate (R00258, EC 2.6.1.2). Catalysed by alanine-synthesizing transaminase: alaA (R50071_33350).
  Indoleglycerol phosphate <=> Indole. Indoleglycerol phosphate <=> Indole + D-Glyceraldehyde 3-phosphate (R02340, EC 4.2.1.20). Catalysed by tryptophan synthase alpha chain: trpA.
  Pantetheine 4'-phosphate <=> Dephospho-CoA. ATP + Pantetheine 4'-phosphate <=> Diphosphate + Dephospho-CoA (R03035, EC 2.7.7.3). Catalysed by pantetheine-phosphate adenylyltransferase: coaD (R50071_01640).
  Acetyl phosphate <=> Acetyl-CoA. Acetyl-CoA + Orthophosphate <=> CoA + Acetyl phosphate (R00230, EC 2.3.1.8). Catalysed by phosphate acetyltransferase: R50071_45400.
  2-Aminomuconate semialdehyde <=> 2-Aminomuconate. 2-Aminomuconate semialdehyde + NAD+ + H2O <=> 2-Aminomuconate + H+ + NADH (R03889, EC 1.2.1.32). Catalysed by aminomuconate-semialdehyde/2-hydroxymuconate-6-semialdehyde dehydrogenase: R50071_02950.
  10-Formyltetrahydrofolate <=> 5,10-Methenyltetrahydrofolate. 5,10-Methenyltetrahydrofolate + H2O <=> 10-Formyltetrahydrofolate + H+ (R01655, EC 3.5.4.9). Catalysed by methylenetetrahydrofolate dehydrogenase (NADP+) / methenyltetrahydrofolate cyclohydrolase: folD (R50071_22910).
  5,10-Methenyltetrahydrofolate <=> 5,10-Methylenetetrahydrofolate. 5,10-Methylenetetrahydrofolate + NADP+ <=> 5,10-Methenyltetrahydrofolate + NADPH (R01220, EC 1.5.1.5). Catalysed by methylenetetrahydrofolate dehydrogenase (NADP+) / methenyltetrahydrofolate cyclohydrolase: folD.
  5,10-Methylenetetrahydrofolate <=> 5-Methyltetrahydrofolate. 5-Methyltetrahydrofolate + NAD+ <=> 5,10-Methylenetetrahydrofolate + NADH + H+ (R07168, EC 1.5.1.54). Catalysed by methylenetetrahydrofolate reductase (NADH): metF (R50071_04390).
  Thiamin monophosphate <=> Thiamine. Thiamin monophosphate + H2O <=> Thiamine + Orthophosphate (R02135, EC 3.1.3.1, 3.1.3.100). Catalysed by alkaline phosphatase: R50071_40850; ribosome biogenesis GTPase / thiamine phosphate phosphatase: rsgA (R50071_05030).
  UDP-N-acetyl-alpha-D-glucosamine <=> UDP-2-acetamido-4-dehydro-2,6-dideoxyglucose. UDP-N-acetyl-alpha-D-glucosamine <=> UDP-2-acetamido-4-dehydro-2,6-dideoxyglucose + H2O (R10266, EC 4.2.1.135). Catalysed by UDP-N-acetylglucosamine 4,6-dehydratase: R50071_19790.
  N-Carbamoyl-L-aspartate <=> (S)-Dihydroorotate. (S)-Dihydroorotate + H2O <=> N-Carbamoyl-L-aspartate (R01993, EC 3.5.2.3). Catalysed by dihydroorotase: pyrC (R50071_15170).
  Orotate + 5-Phospho-alpha-D-ribose 1-diphosphate <=> Orotidine 5'-phosphate. Orotidine 5'-phosphate + Diphosphate <=> Orotate + 5-Phospho-alpha-D-ribose 1-diphosphate (R01870, EC 2.4.2.10). Catalysed by orotate phosphoribosyltransferase: pyrE (R50071_01530).
  Orotidine 5'-phosphate <=> UMP. Orotidine 5'-phosphate <=> UMP + CO2 (R00965, EC 4.1.1.23). Catalysed by orotidine-5'-phosphate decarboxylase: pyrF (R50071_19740).
  (S)-Malate <=> Glyoxylate. (S)-Malate + CoA <=> Acetyl-CoA + H2O + Glyoxylate (R00472, EC 2.3.3.9). Catalysed by malate synthase: R50071_33630.
  5-Hydroxyisourate <=> 5-Hydroxy-2-oxo-4-ureido-2,5-dihydro-1H-imidazole-5-carboxylate. 5-Hydroxyisourate + H2O <=> 5-Hydroxy-2-oxo-4-ureido-2,5-dihydro-1H-imidazole-5-carboxylate (R06601, EC 3.5.2.17). Catalysed by 5-hydroxyisourate hydrolase: hiuH (R50071_16820).
  (S)-Allantoin <=> Allantoate. (S)-Allantoin + H2O <=> Allantoate (R02425, EC 3.5.2.5). Catalysed by allantoinase: puuE (R50071_33180).
  L-Threonine <=> 2-Oxobutanoate. L-Threonine <=> 2-Oxobutanoate + Ammonia (R00996, EC 4.3.1.19). Catalysed by threonine dehydratase: ilvA (R50071_46810).
  7,8-Dihydroneopterin 3'-triphosphate <=> 6-Pyruvoyltetrahydropterin. 7,8-Dihydroneopterin 3'-triphosphate <=> 6-Pyruvoyltetrahydropterin + Triphosphate (R04286, EC 4.2.3.12). Catalysed by 6-pyruvoyltetrahydropterin/6-carboxytetrahydropterin synthase: R50071_14880.
  dTMP <=> dTDP. ATP + dTMP <=> ADP + dTDP (R02094, EC 2.7.4.9). Catalysed by dTMP kinase: tmk (R50071_23640).
  dTDP <=> dTTP. ATP + dTDP <=> ADP + dTTP (R02093, EC 2.7.4.6). Catalysed by nucleoside-diphosphate kinase: ndk.
  L-Aspartate 4-semialdehyde <=> L-2,4-Diaminobutanoate. L-Glutamate + L-Aspartate 4-semialdehyde <=> 2-Oxoglutarate + L-2,4-Diaminobutanoate (R06977, EC 2.6.1.76). Catalysed by diaminobutyrate-2-oxoglutarate transaminase: ectB (R50071_04310).
  D-Glucuronate <=> D-Fructuronate (R01482, EC 5.3.1.12). Catalysed by glucuronate isomerase: uxaC (R50071_44960).
  Sedoheptulose 7-phosphate <=> D-glycero-beta-D-manno-Heptose 7-phosphate (R05645, EC 5.3.1.28). Catalysed by D-sedoheptulose 7-phosphate isomerase: R50071_14200.
  D-glycero-beta-D-manno-Heptose 1,7-bisphosphate <=> D-glycero-beta-D-manno-Heptose 1-phosphate. D-glycero-beta-D-manno-Heptose 1,7-bisphosphate + H2O <=> D-glycero-beta-D-manno-Heptose 1-phosphate + Orthophosphate (R05647, EC 3.1.3.82). Catalysed by D-glycero-D-manno-heptose 1,7-bisphosphate phosphatase: gmhB.
  L-Tyrosine <=> 3-(4-Hydroxyphenyl)pyruvate. L-Tyrosine + 2-Oxoglutarate <=> 3-(4-Hydroxyphenyl)pyruvate + L-Glutamate (R00734, EC 2.6.1.9). Catalysed by histidinol-phosphate aminotransferase: hisC.
  4-Fumarylacetoacetate <=> Acetoacetate + Fumarate. Acetoacetate + Fumarate <=> 4-Fumarylacetoacetate + H2O (R01364, EC 3.7.1.2). Catalysed by fumarylacetoacetate (FAA) hydrolase: R50071_03300.
  3-Oxopropanoate <=> Acetyl-CoA. 3-Oxopropanoate + CoA + NAD+ <=> Acetyl-CoA + CO2 + NADH + H+ (R00705, EC 1.2.1.18, 1.2.1.27). Catalysed by malonate-semialdehyde dehydrogenase (acetylating) / methylmalonate-semialdehyde dehydrogenase: R50071_27460, R50071_28430.
  3-Oxopropanoate <=> Acetyl-CoA. 3-Oxopropanoate + CoA + NADP+ <=> Acetyl-CoA + CO2 + NADPH + H+ (R00706, EC 1.2.1.18). Catalysed by malonate-semialdehyde dehydrogenase (acetylating) / methylmalonate-semialdehyde dehydrogenase: R50071_27460, R50071_28430.
  O-Phospho-L-homoserine <=> L-Threonine. O-Phospho-L-homoserine + H2O <=> L-Threonine + Orthophosphate (R01466, EC 4.2.3.1). Catalysed by threonine synthase: thrC (R50071_17520).
  Dephospho-CoA <=> CoA. ATP + Dephospho-CoA <=> ADP + CoA (R00130, EC 2.7.1.24). Catalysed by dephospho-CoA kinase: coaE (R50071_14480).
  D-Galacturonate <=> D-Tagaturonate (R01983, EC 5.3.1.12). Catalysed by glucuronate isomerase: uxaC.
  L-Serine <=> Pyruvate. L-Serine <=> Pyruvate + Ammonia (R00220, EC 4.3.1.19). Catalysed by threonine dehydratase: ilvA.
  8-Amino-7-(carboxyamino)nonanoate <=> Dethiobiotin. 8-Amino-7-(carboxyamino)nonanoate + ATP <=> Dethiobiotin + ADP + Orthophosphate (R12934, EC 6.3.3.3). Catalysed by dethiobiotin synthetase: bioD.
  D-Glucose 1-phosphate <=> CDP-glucose. CTP + D-Glucose 1-phosphate <=> Diphosphate + CDP-glucose (R00956, EC 2.7.7.33). Catalysed by glucose-1-phosphate cytidylyltransferase: rfbF (R50071_39240).
  UDP-N-acetyl-alpha-D-glucosamine <=> UDP-N-acetyl-2-amino-2-deoxy-D-glucuronate. UDP-N-acetyl-alpha-D-glucosamine + 2 NAD+ + H2O <=> UDP-N-acetyl-2-amino-2-deoxy-D-glucuronate + 2 NADH + 2 H+ (R00421, EC 1.1.1.136). Catalysed by UDP-N-acetyl-D-glucosamine dehydrogenase: wbpA (R50071_14600).
  1D-myo-Inositol 3-phosphate <=> myo-Inositol. 1D-myo-Inositol 3-phosphate + H2O <=> myo-Inositol + Orthophosphate (R01187, EC 3.1.3.25). Catalysed by myo-inositol-1(or 4)-monophosphatase: suhB (R50071_28650).
  N-Acetylputrescine <=> N4-Acetylaminobutanal. N-Acetylputrescine + H2O + Oxygen <=> N4-Acetylaminobutanal + Ammonia + Hydrogen peroxide (R04025, EC 1.4.3.4). Catalysed by monoamine oxidase: R50071_40590.
  UDP-alpha-D-galactose <=> UDP-glucose. UDP-glucose <=> UDP-alpha-D-galactose (R00291, EC 5.1.3.2). Catalysed by UDP-glucose 4-epimerase: galE (R50071_09120).
  (S)-1-Pyrroline-5-carboxylate <=> L-Proline. L-Proline + NAD+ <=> (S)-1-Pyrroline-5-carboxylate + NADH + H+ (R01248, EC 1.5.1.2). Catalysed by pyrroline-5-carboxylate reductase: proC.
  3-(Methylthio)propanoyl-CoA <=> 3-(Methylthio)acryloyl-CoA. 3-(Methylthio)propanoyl-CoA + Acceptor <=> 3-(Methylthio)acryloyl-CoA + Reduced acceptor (R11130, EC 1.3.99.41). Catalysed by 3-(methylsulfanyl)propanoyl-CoA dehydrogenase: R50071_01850, R50071_26890.
  N-Acetylmuramic acid 6-phosphate <=> N-Acetylmuramate. N-Acetylmuramic acid 6-phosphate + H2O <=> N-Acetylmuramate + Orthophosphate (R11785, EC 3.1.3.105). Catalysed by N-acetyl-D-muramate 6-phosphate phosphatase: mupP (R50071_19640).
  Chorismate <=> Prephenate (R01715, EC 5.4.99.5). Catalysed by chorismate mutase / prephenate dehydratase: pheA (R50071_19680).
  Prephenate <=> Phenylpyruvate. Prephenate <=> Phenylpyruvate + H2O + CO2 (R01373, EC 4.2.1.51). Catalysed by chorismate mutase / prephenate dehydratase: pheA.
  Phenylpyruvate <=> L-Phenylalanine. L-Phenylalanine + 2-Oxoglutarate <=> Phenylpyruvate + L-Glutamate (R00694, EC 2.6.1.9). Catalysed by histidinol-phosphate aminotransferase: hisC.
  Toluene <=> Benzyl alcohol. Benzyl alcohol + 2 Oxidized ferredoxin + H2O <=> Toluene + Oxygen + 2 Reduced ferredoxin + 2 H+ (R02550, EC 1.14.15.26). Catalysed by toluene methyl-monooxygenase: R50071_03800.
  Benzyl alcohol <=> Benzaldehyde. Benzyl alcohol + NAD+ <=> Benzaldehyde + NADH + H+ (R01763, EC 1.1.1.90). Catalysed by aryl-alcohol dehydrogenase: R50071_03810.
  L-Arogenate <=> L-Phenylalanine. L-Arogenate <=> L-Phenylalanine + H2O + CO2 (R00691, EC 4.2.1.51). Catalysed by chorismate mutase / prephenate dehydratase: pheA.
  Nitrite <=> Ammonia. Ammonia + 3 NAD+ + 2 H2O <=> Nitrite + 3 NADH + 3 H+ (R00787, EC 1.7.1.15). Catalysed by nitrite reductase (NADH) small subunit: nirD (R50071_08280).
  D-Glucose 1-phosphate <=> D-Glucose 6-phosphate (R08639, EC 5.4.2.2). Catalysed by phosphoglucomutase: pgm.
  Hexadecanoic acid <=> Palmitoyl-CoA. ATP + Hexadecanoic acid + CoA <=> AMP + Palmitoyl-CoA + Diphosphate (R01280, EC 6.2.1.3). Catalysed by long-chain-fatty-acid---CoA ligase: fadD2 (R50071_11500), fadD1 (R50071_26880).
  2-Oxoadipate <=> Glutaryl-CoA. 2-Oxoadipate + CoA + NAD+ <=> Glutaryl-CoA + CO2 + NADH + H+ (R01933, EC 1.2.1.-). Catalysed by dihydrolipoyl dehydrogenase: lpdA_1, lpdA_2; 2-oxoglutarate dehydrogenase E2 component (dihydrolipoamide succinyltransferase): odhB (R50071_32460).
  3-Oxostearoyl-[acp] <=> (3R)-3-Hydroxyoctadecanoyl-[acyl-carrier protein]. 3-Oxostearoyl-[acp] + NADPH + H+ <=> (3R)-3-Hydroxyoctadecanoyl-[acyl-carrier protein] + NADP+ (R07763, EC 1.1.1.100). Catalysed by 3-oxoacyl-[acyl-carrier protein] reductase: R50071_36990.
  (3R)-3-Hydroxyoctadecanoyl-[acyl-carrier protein] <=> (2E)-Octadecenoyl-[acp]. (3R)-3-Hydroxyoctadecanoyl-[acyl-carrier protein] <=> (2E)-Octadecenoyl-[acp] + H2O (R07764, EC 2.3.1.-, 4.2.1.-). Catalysed by 3-hydroxyacyl-[acyl-carrier-protein] dehydratase: fabZ.
  Retinol <=> Retinal. Retinol + NAD+ <=> Retinal + NADH + H+ (R02124, EC 1.1.1.1). Catalysed by S-(hydroxymethyl)glutathione dehydrogenase / alcohol dehydrogenase: R50071_16910.
  Pantetheine 4'-phosphate <=> Dephospho-CoA. Dephospho-CoA + H2O <=> Pantetheine 4'-phosphate + AMP (R03036, EC 3.6.1.9). Catalysed by nucleoside triphosphate diphosphatase: mazG (R50071_28140).
  Acetoacetyl-CoA <=> Acetoacetate. Succinyl-CoA + Acetoacetate <=> Succinate + Acetoacetyl-CoA (R00410, EC 2.8.3.5). Catalysed by 3-oxoacid CoA-transferase subunit A: R50071_31860.
  Acetoacetyl-CoA <=> Acetoacetate. ATP + Acetoacetate + CoA <=> AMP + Diphosphate + Acetoacetyl-CoA (R01357, EC 6.2.1.16). Catalysed by acetoacetyl-CoA synthetase: R50071_22280.
  (S)-3-Hydroxybutanoyl-CoA <=> (R)-3-Hydroxybutanoyl-CoA (R03276, EC 5.1.2.3). Catalysed by 3-hydroxyacyl-CoA dehydrogenase / enoyl-CoA hydratase / 3-hydroxybutyryl-CoA epimerase / enoyl-CoA isomerase: fadB.
  Crotonoyl-CoA <=> Butanoyl-CoA. Butanoyl-CoA + NAD+ <=> Crotonoyl-CoA + NADH + H+ (R01171, EC 1.3.1.44). Catalysed by enoyl-[acyl-carrier protein] reductase / trans-2-enoyl-CoA reductase (NAD+): fabV.
  Propanoyl-CoA <=> Propanoyl phosphate. Propanoyl-CoA + Orthophosphate <=> Propanoyl phosphate + CoA (R00921, EC 2.3.1.8). Catalysed by phosphate acetyltransferase: R50071_45400.
  Methylmalonate <=> (R)-Methylmalonyl-CoA. Methylmalonate + CoA + ATP <=> (R)-Methylmalonyl-CoA + AMP + Diphosphate (R03383, EC 6.2.1.-). Catalysed by malonyl-CoA/methylmalonyl-CoA synthetase: R50071_19080.
  2,5-Dichloro-4-oxohex-2-enedioate <=> 2,5-Dichloro-carboxymethylenebut-2-en-4-olide. 2,5-Dichloro-carboxymethylenebut-2-en-4-olide + H2O <=> 2,5-Dichloro-4-oxohex-2-enedioate (R06835, EC 3.1.1.45). Catalysed by carboxymethylenebutenolidase: R50071_31340.
  L-Glutamate <=> L-Glutamine. L-Glutamine + H2O <=> L-Glutamate + Ammonia (R00256, EC 6.3.5.5). Catalysed by carbamoyl-phosphate synthase large subunit: carB; carbamoyl-phosphate synthase small subunit: carA.
  2-Oxoglutaramate <=> 2-Oxoglutarate. 2-Oxoglutaramate + H2O <=> 2-Oxoglutarate + Ammonia (R00269, EC 3.5.1.3). Catalysed by omega-amidase: R50071_20950.
  L-Glutamate <=> D-Glutamate (R00260, EC 5.1.1.3). Catalysed by glutamate racemase: murI (R50071_23420).
  2-Oxoglutarate <=> L-Glutamate. 2 L-Glutamate + NADP+ <=> L-Glutamine + 2-Oxoglutarate + NADPH + H+ (R00114, EC 1.4.1.13). Catalysed by glutamate synthase (NADPH) large chain: gltB.
  L-Glutamate <=> (S)-1-Pyrroline-5-carboxylate. (S)-1-Pyrroline-5-carboxylate + NAD+ + 2 H2O <=> L-Glutamate + NADH + H+ (R00707, EC 1.2.1.88). Catalysed by RHH-type transcriptional regulator, proline utilization regulon repressor / proline dehydrogenase / delta 1-pyrroline-5-carboxylate dehydrogenase: putA.
  2-Oxoglutarate <=> L-Glutamate. L-Glutamate + NAD+ + H2O <=> 2-Oxoglutarate + Ammonia + NADH + H+ (R00243, EC 1.4.1.2). Catalysed by glutamate dehydrogenase: gdhB (R50071_21670).
  L-erythro-4-Hydroxyglutamate <=> L-1-Pyrroline-3-hydroxy-5-carboxylate. L-1-Pyrroline-3-hydroxy-5-carboxylate + NAD+ + 2 H2O <=> L-erythro-4-Hydroxyglutamate + NADH + H+ (R04444, EC 1.2.1.88). Catalysed by RHH-type transcriptional regulator, proline utilization regulon repressor / proline dehydrogenase / delta 1-pyrroline-5-carboxylate dehydrogenase: putA.
  L-erythro-4-Hydroxyglutamate <=> L-1-Pyrroline-3-hydroxy-5-carboxylate. L-1-Pyrroline-3-hydroxy-5-carboxylate + NADP+ + 2 H2O <=> L-erythro-4-Hydroxyglutamate + NADPH + H+ (R04445, EC 1.2.1.88). Catalysed by RHH-type transcriptional regulator, proline utilization regulon repressor / proline dehydrogenase / delta 1-pyrroline-5-carboxylate dehydrogenase: putA.
  L-erythro-4-Hydroxyglutamate <=> L-4-Hydroxyglutamate semialdehyde. L-erythro-4-Hydroxyglutamate + NADH + H+ <=> L-4-Hydroxyglutamate semialdehyde + NAD+ + H2O (R05051, EC 1.2.1.88). Catalysed by RHH-type transcriptional regulator, proline utilization regulon repressor / proline dehydrogenase / delta 1-pyrroline-5-carboxylate dehydrogenase: putA.
  Acetaldehyde <=> Acetate. Acetaldehyde + NADP+ + H2O <=> Acetate + NADPH + H+ (R00711, EC 1.2.1.-). Catalysed by aldehyde dehydrogenase: R50071_13370.
  Pyruvate <=> Acetyl-CoA. Pyruvate + CoA + NAD+ <=> Acetyl-CoA + CO2 + NADH + H+ (R00209, EC 1.2.1.104). Catalysed by pyruvate dehydrogenase E1 component: aceE (R50071_18750); dihydrolipoyl dehydrogenase: lpdA_1, lpdA_2.
  Pyruvate <=> (R)-Lactate. (R)-Lactate + NAD+ <=> Pyruvate + NADH + H+ (R00704, EC 1.1.1.28). Catalysed by D-lactate dehydrogenase (quinone): dld_1 (R50071_16730), dld_2 (R50071_43630).
  D-Alanine <=> D-Alanyl-D-alanine. ATP + 2 D-Alanine <=> ADP + Orthophosphate + D-Alanyl-D-alanine (R01150, EC 6.3.2.4). Catalysed by D-alanine-D-alanine ligase: R50071_14350.
  Pyruvate <=> (R)-Lactate. (R)-Lactate + Quinone <=> Pyruvate + Hydroquinone (R11591, EC 1.1.5.12). Catalysed by D-lactate dehydrogenase (quinone): dld_1, dld_2.
  Phosphoenolpyruvate <=> Pyruvate. Nucleoside triphosphate + Pyruvate <=> NDP + Phosphoenolpyruvate (R02320, EC 2.7.1.40). Catalysed by pyruvate kinase: pyk.
  Phosphoenolpyruvate <=> Enolpyruvoyl-2-diphospho-5'-guanosine. Phosphoenolpyruvate + GTP <=> Enolpyruvoyl-2-diphospho-5'-guanosine + Diphosphate (R12646, EC 2.7.7.105). Catalysed by 2-phospho-L-lactate/phosphoenolpyruvate guanylyltransferase: cofC.
  Enolpyruvoyl-2-diphospho-5'-guanosine <=> Dehydro coenzyme F420-0. Enolpyruvoyl-2-diphospho-5'-guanosine + 7,8-Didemethyl-8-hydroxy-5-deazariboflavin <=> GMP + Dehydro coenzyme F420-0 (R12648, EC 2.7.8.28). Catalysed by LPPG:FO 2-phospho-L-lactate transferase: cofD.
  Oxaloacetate <=> L-Aspartate. L-Aspartate + H2O + Oxygen <=> Oxaloacetate + Ammonia + Hydrogen peroxide (R00357, EC 1.4.3.16). Catalysed by L-aspartate oxidase: nadB.
  Oxaloacetate <=> Pyruvate. Oxaloacetate + 2 Sodium cation <=> Pyruvate + CO2 + 2 Sodium cation (R12212, EC 7.2.4.2). Catalysed by oxaloacetate decarboxylase (Na+ extruding) subunit alpha: oadA (R50071_17340); oxaloacetate decarboxylase (Na+ extruding) subunit gamma: R50071_17330; carboxybiotin decarboxylase: R50071_17350.
  2-Oxoglutarate <=> Succinyl-CoA. 2-Oxoglutarate + CoA + NAD+ <=> Succinyl-CoA + CO2 + NADH + H+ (R08549, EC 1.2.1.105). Catalysed by dihydrolipoyl dehydrogenase: lpdA_1, lpdA_2; 2-oxoglutarate dehydrogenase E2 component (dihydrolipoamide succinyltransferase): odhB.
  2-Hydroxy-2,4-pentadienoate <=> 2-Hydroxy-6-oxoocta-2,4,7-trienoate. 2-Hydroxy-6-oxoocta-2,4,7-trienoate + H2O <=> 2-Hydroxy-2,4-pentadienoate + Acrylic acid (R05362, EC 3.7.1.9). Catalysed by 2-hydroxymuconate-semialdehyde hydrolase: R50071_02960.
  2-Methylpropanoyl-CoA <=> 2-Methylprop-2-enoyl-CoA. 2-Methylpropanoyl-CoA + Acceptor <=> 2-Methylprop-2-enoyl-CoA + Reduced acceptor (R02661, EC 1.3.8.7). Catalysed by acyl-CoA dehydrogenase: R50071_22310, R50071_33980, R50071_34080, R50071_34550.
  2-Methylprop-2-enoyl-CoA <=> (S)-3-Hydroxyisobutyryl-CoA. 2-Methylprop-2-enoyl-CoA + H2O <=> (S)-3-Hydroxyisobutyryl-CoA (R04224, EC 4.2.1.17). Catalysed by 3-hydroxyacyl-CoA dehydrogenase / enoyl-CoA hydratase / 3-hydroxybutyryl-CoA epimerase / enoyl-CoA isomerase: fadB.
  (S)-3-Hydroxyisobutyrate <=> (S)-Methylmalonate semialdehyde. (S)-3-Hydroxyisobutyrate + NAD+ <=> (S)-Methylmalonate semialdehyde + NADH + H+ (R05066, EC 1.1.1.31). Catalysed by 3-hydroxyisobutyrate dehydrogenase: mmsB (R50071_27430).
  (S)-Methylmalonate semialdehyde <=> Propanoyl-CoA. (S)-Methylmalonate semialdehyde + CoA + NAD+ <=> Propanoyl-CoA + CO2 + NADH + H+ (R00935, EC 1.2.1.27). Catalysed by malonate-semialdehyde dehydrogenase (acetylating) / methylmalonate-semialdehyde dehydrogenase: R50071_27460, R50071_28430.
  2-Phenylacetamide <=> Phenylacetic acid. 2-Phenylacetamide + H2O <=> Phenylacetic acid + Ammonia (R02540, EC 3.5.1.4). Catalysed by amidase: R50071_33150, R50071_47530.
  L-Phenylalanine <=> 2-Phenylacetamide. L-Phenylalanine + Oxygen <=> 2-Phenylacetamide + CO2 (R00698, EC 1.11.1.21). Catalysed by catalase-peroxidase: katG (R50071_00760).
  4-Coumaryl alcohol <=> p-Hydroxyphenyl lignin (R04007, EC 1.11.1.21). Catalysed by catalase-peroxidase: katG.
  Coniferyl alcohol <=> Guaiacyl lignin (R02596, EC 1.11.1.21). Catalysed by catalase-peroxidase: katG.
  Sinapyl alcohol <=> Syringyl lignin (R03919, EC 1.11.1.21). Catalysed by catalase-peroxidase: katG.
  Itaconate <=> Itaconyl-CoA. ATP + Itaconate + CoA <=> ADP + Orthophosphate + Itaconyl-CoA (R02404, EC 6.2.1.5). Catalysed by succinyl-CoA synthetase alpha subunit: sucD; succinyl-CoA synthetase beta subunit: sucC.
  Glycerone phosphate <=> Methylglyoxal. Glycerone phosphate <=> Methylglyoxal + Orthophosphate (R01016, EC 4.2.3.3). Catalysed by methylglyoxal synthase: mgsA (R50071_45210).
  2-Deoxy-5-keto-D-gluconic acid 6-phosphate <=> 2-Deoxy-5-keto-D-gluconic acid. 2-Deoxy-5-keto-D-gluconic acid + ATP <=> 2-Deoxy-5-keto-D-gluconic acid 6-phosphate + ADP (R05661, EC 2.7.1.92). Catalysed by 5-dehydro-2-deoxygluconokinase: iolC (R50071_28400).
  GTP <=> GMP. GTP + H2O <=> GMP + Diphosphate (R00426, EC 3.6.1.9). Catalysed by nucleoside triphosphate diphosphatase: mazG.
  GTP <=> Guanosine 3'-diphosphate 5'-triphosphate. ATP + GTP <=> AMP + Guanosine 3'-diphosphate 5'-triphosphate (R00429, EC 2.7.6.5). Catalysed by GTP pyrophosphokinase: relA (R50071_28150); GTP diphosphokinase / guanosine-3',5'-bis(diphosphate) 3'-diphosphatase: spoT (R50071_01340).
  Guanosine 3'-diphosphate 5'-triphosphate <=> Guanosine 3',5'-bis(diphosphate). Guanosine 3'-diphosphate 5'-triphosphate + H2O <=> Guanosine 3',5'-bis(diphosphate) + Orthophosphate (R03409, EC 3.6.1.11, 3.6.1.40). Catalysed by exopolyphosphatase / guanosine-5'-triphosphate,3'-diphosphate pyrophosphatase: ppx (R50071_27650).
  Guanosine 3',5'-bis(diphosphate) <=> GDP. Guanosine 3',5'-bis(diphosphate) + H2O <=> GDP + Diphosphate (R00336, EC 3.1.7.2). Catalysed by GTP diphosphokinase / guanosine-3',5'-bis(diphosphate) 3'-diphosphatase: spoT.
  GDP <=> GTP. GTP + Pyruvate <=> GDP + Phosphoenolpyruvate (R00430, EC 2.7.1.40). Catalysed by pyruvate kinase: pyk.
  GTP <=> 3',5'-Cyclic GMP. GTP <=> 3',5'-Cyclic GMP + Diphosphate (R00434, EC 4.6.1.1). Catalysed by adenylate cyclase: R50071_33270.
  Xanthosine 5'-phosphate <=> Xanthosine. Xanthosine 5'-phosphate + H2O <=> Xanthosine + Orthophosphate (R02719, EC 3.1.3.5). Catalysed by 5'-nucleotidase: R50071_23780.
  dGTP <=> dGMP. dGTP + H2O <=> dGMP + Diphosphate (R01855, EC 3.6.1.-). Catalysed by XTP/dITP diphosphohydrolase: rdgB (R50071_04770).
  Deoxyguanosine <=> dGMP. dGMP + H2O <=> Deoxyguanosine + Orthophosphate (R01968, EC 3.1.3.5, 3.1.3.89). Catalysed by 5'-nucleotidase: R50071_23780; 5'-deoxynucleotidase: yfbR (R50071_28990).
  Tetrahydrofolate <=> 10-Formyltetrahydrofolate. 10-Formyltetrahydrofolate + H2O <=> Formate + Tetrahydrofolate (R00944, EC 3.5.1.10). Catalysed by formyltetrahydrofolate deformylase: purU (R50071_32870).
  Tetrahydrofolate <=> 10-Formyltetrahydrofolate. L-Methionyl-tRNA + 10-Formyltetrahydrofolate <=> Tetrahydrofolate + N-Formylmethionyl-tRNA (R03940, EC 2.1.2.9). Catalysed by methionyl-tRNA formyltransferase: fmt_1 (R50071_00490), fmt_2 (R50071_12500).
  Tetrahydrofolate <=> 5,10-Methenyltetrahydrofolate. 5'-Phosphoribosylglycinamide + 5,10-Methenyltetrahydrofolate + H2O <=> 5'-Phosphoribosyl-N-formylglycinamide + Tetrahydrofolate (R04326, EC 2.1.2.2). Catalysed by phosphoribosylglycinamide formyltransferase 1: purN.
  AMP <=> Adenine. AMP + H2O <=> Adenine + D-Ribose 5-phosphate (R00182, EC 3.2.2.4). Catalysed by pyrimidine/purine-5'-nucleotide nucleosidase: ppnN (R50071_10690).
  Adenosine <=> Adenine. Adenosine + Orthophosphate <=> Adenine + alpha-D-Ribose 1-phosphate (R01561, EC 2.4.2.1). Catalysed by purine-nucleoside/S-methyl-5'-thioadenosine phosphorylase / adenosine deaminase: pgeF.
  ATP <=> AMP. ATP + H2O <=> AMP + Diphosphate (R00087, EC 3.6.1.9). Catalysed by nucleoside triphosphate diphosphatase: mazG.
  ATP <=> 3',5'-Cyclic AMP. ATP <=> 3',5'-Cyclic AMP + Diphosphate (R00089, EC 4.6.1.1). Catalysed by adenylate cyclase: R50071_33270.
  3',5'-Cyclic AMP <=> AMP. 3',5'-Cyclic AMP + H2O <=> AMP (R00191, EC 3.1.4.53). Catalysed by 3',5'-cyclic-AMP phosphodiesterase: cpdA (R50071_42910).
  dATP <=> dADP. dATP + Pyruvate <=> dADP + Phosphoenolpyruvate (R01138, EC 2.7.1.40). Catalysed by pyruvate kinase: pyk.
  dADP <=> dAMP. ATP + dAMP <=> ADP + dADP (R01547, EC 2.7.4.3). Catalysed by adenylate kinase: adk.
  dAMP <=> Deoxyadenosine. dAMP + H2O <=> Deoxyadenosine + Orthophosphate (R02088, EC 3.1.3.5, 3.1.3.89). Catalysed by 5'-nucleotidase: R50071_23780; 5'-deoxynucleotidase: yfbR.
  Deoxyadenosine <=> Deoxyinosine. Deoxyadenosine + H2O <=> Deoxyinosine + Ammonia (R02556, EC 3.5.4.4). Catalysed by adenosine deaminase: R50071_10280.
  Cob(I)yrinate a,c diamide <=> Adenosyl cobyrinate a,c diamide. Cob(I)yrinate a,c diamide + ATP <=> Adenosyl cobyrinate a,c diamide + Triphosphate (R05220, EC 2.5.1.17). Catalysed by cob(I)alamin adenosyltransferase: cobO.
  Hypoxanthine <=> Adenine. Adenine + H2O <=> Hypoxanthine + Ammonia (R01244, EC 3.5.4.2). Catalysed by adenine deaminase: R50071_33800.
  Dimethylallyl diphosphate <=> tRNA containing 6-isopentenyladenosine. Dimethylallyl diphosphate + tRNA adenine <=> Diphosphate + tRNA containing 6-isopentenyladenosine (R01122, EC 2.5.1.75). Catalysed by tRNA dimethylallyltransferase: miaA (R50071_05120).
  3-Methyl-2-oxobutanoic acid <=> L-Valine. L-Valine + Pyruvate <=> 3-Methyl-2-oxobutanoic acid + L-Alanine (R01215, EC 2.6.1.66). Catalysed by alanine-synthesizing transaminase: alaA.
  3-Methyl-2-oxobutanoic acid <=> [Dihydrolipoyllysine-residue (2-methylpropanoyl)transferase] S-(2-methylpropanoyl)dihydrolipoyllysine. 3-Methyl-2-oxobutanoic acid + Enzyme N6-(lipoyl)lysine <=> [Dihydrolipoyllysine-residue (2-methylpropanoyl)transferase] S-(2-methylpropanoyl)dihydrolipoyllysine + CO2 (R01701, EC 1.2.4.4). Catalysed by 2-oxoisovalerate dehydrogenase E1 component: R50071_29930.
  2-Oxobutanoate <=> 2-(alpha-Hydroxypropyl)thiamine diphosphate. 2-Oxobutanoate + Thiamin diphosphate <=> 2-(alpha-Hydroxypropyl)thiamine diphosphate + CO2 (R10996, EC 1.2.4.4). Catalysed by 2-oxoisovalerate dehydrogenase E1 component: R50071_29930.
  2-(alpha-Hydroxypropyl)thiamine diphosphate <=> Enzyme N6-(S-propyldihydrolipoyl)lysine. 2-(alpha-Hydroxypropyl)thiamine diphosphate + Enzyme N6-(lipoyl)lysine <=> Enzyme N6-(S-propyldihydrolipoyl)lysine + Thiamin diphosphate (R10997, EC 1.2.4.4). Catalysed by 2-oxoisovalerate dehydrogenase E1 component: R50071_29930.
  (S)-3-Methyl-2-oxopentanoic acid <=> [Dihydrolipoyllysine-residue (2-methylpropanoyl)transferase] S-(2-methylbutanoyl)dihydrolipoyllysine. (S)-3-Methyl-2-oxopentanoic acid + Enzyme N6-(lipoyl)lysine <=> [Dihydrolipoyllysine-residue (2-methylpropanoyl)transferase] S-(2-methylbutanoyl)dihydrolipoyllysine + CO2 (R04225, EC 1.2.4.4). Catalysed by 2-oxoisovalerate dehydrogenase E1 component: R50071_29930.
  alpha-D-Glucose <=> D-Fructose (R00878, EC 5.3.1.5). Catalysed by xylose isomerase: xylA (R50071_24220).
  D-Fructose <=> D-Fructose 6-phosphate. ATP + D-Fructose <=> ADP + D-Fructose 6-phosphate (R00760, EC 2.7.1.4). Catalysed by fructokinase: mak (R50071_40490).
  CTP <=> CMP. CTP + H2O <=> CMP + Diphosphate (R00515, EC 3.6.1.9). Catalysed by nucleoside triphosphate diphosphatase: mazG.
  CMP <=> Cytosine. CMP + H2O <=> Cytosine + D-Ribose 5-phosphate (R00510, EC 3.2.2.10). Catalysed by pyrimidine/purine-5'-nucleotide nucleosidase: ppnN.
  CMP <=> Cytidine. CMP + H2O <=> Cytidine + Orthophosphate (R00511, EC 3.1.3.5). Catalysed by 5'-nucleotidase: R50071_23780.
  Cytidine <=> Uridine. Cytidine + H2O <=> Uridine + Ammonia (R01878, EC 3.5.4.5). Catalysed by cytidine deaminase: cdd (R50071_25350).
  CMP <=> Cytidine. ATP + Cytidine <=> ADP + CMP (R00513, EC 2.7.1.48). Catalysed by uridine kinase: udk (R50071_44870).
  CMP <=> Cytidine. UTP + Cytidine <=> UDP + CMP (R00516). Catalysed by uridine kinase: udk.
  CMP <=> Cytidine. GTP + Cytidine <=> GDP + CMP (R00517, EC 2.7.1.48). Catalysed by uridine kinase: udk.
  CMP <=> Cytidine. dATP + Cytidine <=> dADP + CMP (R01548). Catalysed by uridine kinase: udk.
  CMP <=> Cytidine. dGTP + Cytidine <=> dGDP + CMP (R02091). Catalysed by uridine kinase: udk.
  CMP <=> Cytidine. dCTP + Cytidine <=> dCDP + CMP (R02371). Catalysed by uridine kinase: udk.
  CMP <=> Cytidine. dUTP + Cytidine <=> dUDP + CMP (R02372). Catalysed by uridine kinase: udk.
  CDP <=> CMP. ATP + CMP <=> ADP + CDP (R00512, EC 2.7.4.25). Catalysed by CMP/dCMP kinase: cmk (R50071_19750).
  dCTP <=> dUTP. dCTP + H2O <=> dUTP + Ammonia (R02325, EC 3.5.4.13). Catalysed by dCTP deaminase: dcd (R50071_14690).
  dUDP <=> dUMP. ATP + dUMP <=> ADP + dUDP (R02098, EC 2.7.4.9). Catalysed by dTMP kinase: tmk.
  Glutaconyl-1-CoA <=> Crotonoyl-CoA. Glutaconyl-1-CoA <=> Crotonoyl-CoA + CO2 (R03028, EC 1.3.8.6, 7.2.4.5). Catalysed by carboxybiotin decarboxylase: R50071_17350.
  Chitobiose <=> N-Acetyl-D-glucosamine. Chitobiose + H2O <=> 2 N-Acetyl-D-glucosamine (R00022, EC 3.2.1.52). Catalysed by beta-N-acetylhexosaminidase: nagZ (R50071_21900).
  Uroporphyrinogen I <=> Coproporphyrinogen I. Uroporphyrinogen I <=> Coproporphyrinogen I + 4 CO2 (R04972, EC 4.1.1.37). Catalysed by uroporphyrinogen decarboxylase: hemE.
  Heme <=> Heme O. Heme + H2O + trans,trans-Farnesyl diphosphate <=> Heme O + Diphosphate (R07411, EC 2.5.1.141). Catalysed by heme o synthase: cyoE_1 (R50071_00210), cyoE_2 (R50071_39140).
  Hydroxyproline <=> L-1-Pyrroline-3-hydroxy-5-carboxylate. Hydroxyproline + NAD+ <=> L-1-Pyrroline-3-hydroxy-5-carboxylate + NADH + H+ (R03291, EC 1.5.1.2). Catalysed by pyrroline-5-carboxylate reductase: proC.
  Hydroxyproline <=> L-1-Pyrroline-3-hydroxy-5-carboxylate. Hydroxyproline + NADP+ <=> L-1-Pyrroline-3-hydroxy-5-carboxylate + NADPH + H+ (R03293, EC 1.5.1.2). Catalysed by pyrroline-5-carboxylate reductase: proC.
  alpha-D-Ribose 1-phosphate <=> D-Ribose 5-phosphate (R01057, EC 5.4.2.2). Catalysed by phosphoglucomutase: pgm.
  UMP <=> UTP. UTP + H2O <=> UMP + Diphosphate (R00662, EC 3.6.1.9). Catalysed by nucleoside triphosphate diphosphatase: mazG.
  UMP <=> Uridine. UMP + H2O <=> Uridine + Orthophosphate (R00963, EC 3.1.3.5). Catalysed by 5'-nucleotidase: R50071_23780.
  UMP <=> Uridine. UTP + Uridine <=> UDP + UMP (R00967). Catalysed by uridine kinase: udk.
  UMP <=> Uridine. GTP + Uridine <=> GDP + UMP (R00968, EC 2.7.1.48). Catalysed by uridine kinase: udk.
  UMP <=> Uridine. ITP + Uridine <=> IDP + UMP (R00970). Catalysed by uridine kinase: udk.
  UMP <=> Uridine. dGTP + Uridine <=> dGDP + UMP (R01880). Catalysed by uridine kinase: udk.
  UMP <=> Uridine. dTTP + Uridine <=> dTDP + UMP (R02097). Catalysed by uridine kinase: udk.
  UMP <=> Uridine. dCTP + Uridine <=> dCDP + UMP (R02327). Catalysed by uridine kinase: udk.
  UMP <=> Uridine. dUTP + Uridine <=> dUDP + UMP (R02332). Catalysed by uridine kinase: udk.
  UMP <=> Uracil. UMP + H2O <=> Uracil + D-Ribose 5-phosphate (R12955, EC 3.2.2.10). Catalysed by pyrimidine/purine-5'-nucleotide nucleosidase: ppnN.
  Thiamin diphosphate <=> Thiamin monophosphate. Thiamin diphosphate + H2O <=> Thiamin monophosphate + Orthophosphate (R00615, EC 3.6.1.-). Catalysed by ribosome biogenesis GTPase / thiamine phosphate phosphatase: rsgA.
  Thiamin diphosphate <=> Thiamin triphosphate. Thiamin diphosphate + ADP <=> Thiamin triphosphate + AMP (R11319, EC 2.7.4.3). Catalysed by adenylate kinase: adk.
  Inositol 1-phosphate <=> myo-Inositol. Inositol 1-phosphate + H2O <=> myo-Inositol + Orthophosphate (R01185, EC 3.1.3.25). Catalysed by myo-inositol-1(or 4)-monophosphatase: suhB.
  2,4,6/3,5-Pentahydroxycyclohexanone <=> 3D-3,5/4-Trihydroxycyclohexane-1,2-dione. 2,4,6/3,5-Pentahydroxycyclohexanone <=> 3D-3,5/4-Trihydroxycyclohexane-1,2-dione + H2O (R02782, EC 4.2.1.44). Catalysed by inosose dehydratase: iolE (R50071_28420).
  3,4-Dihydroxybenzoate <=> 4-Carboxy-2-hydroxymuconate semialdehyde. 3,4-Dihydroxybenzoate + Oxygen <=> 4-Carboxy-2-hydroxymuconate semialdehyde (R01632, EC 1.13.11.8). Catalysed by protocatechuate 4,5-dioxygenase, alpha chain: R50071_20760; protocatechuate 4,5-dioxygenase, beta chain: R50071_20770.
  4-Hydroxybenzoate <=> 3,4-Dihydroxybenzoate. 4-Hydroxybenzoate + Oxygen + NADPH + H+ <=> 3,4-Dihydroxybenzoate + NADP+ + H2O (R01298, EC 1.14.13.2). Catalysed by p-hydroxybenzoate 3-monooxygenase: pobA (R50071_20810).
  2-Polyprenyl-6-methoxyphenol <=> 2-Polyprenyl-6-methoxy-1,4-benzoquinone. 2-Polyprenyl-6-methoxyphenol + Oxygen <=> 2-Polyprenyl-6-methoxy-1,4-benzoquinone + H2O (R08773, EC 1.14.13.-). Catalysed by 2-octaprenyl-6-methoxyphenol hydroxylase: ubiH.
  2-Polyprenyl-6-methoxy-1,4-benzoquinone <=> 2-Polyprenyl-3-methyl-6-methoxy-1,4-benzoquinone. 2-Polyprenyl-6-methoxy-1,4-benzoquinone + S-Adenosyl-L-methionine <=> 2-Polyprenyl-3-methyl-6-methoxy-1,4-benzoquinone + S-Adenosyl-L-homocysteine (R08774). Catalysed by demethylmenaquinone methyltransferase / 2-methoxy-6-polyprenyl-1,4-benzoquinol methylase: ubiE.
  Links Ubiquinol and Ubiquinone. 2 Ubiquinol + Oxygen + 8 H+ <=> 2 Ubiquinone + 2 H2O + 8 H+ (R11335, EC 7.1.1.3). Catalysed by cytochrome o ubiquinol oxidase subunit II: cyoA (R50071_39180); cytochrome o ubiquinol oxidase subunit I: cyoB (R50071_39170).
  meso-2,6-Diaminoheptanedioate <=> UDP-N-acetylmuramoyl-L-alanyl-gamma-D-glutamyl-meso-2,6-diaminopimelate. ATP + UDP-N-acetylmuramoyl-L-alanyl-D-glutamate + meso-2,6-Diaminoheptanedioate <=> ADP + Orthophosphate + UDP-N-acetylmuramoyl-L-alanyl-gamma-D-glutamyl-meso-2,6-diaminopimelate (R02788, EC 6.3.2.13). Catalysed by UDP-N-acetylmuramoyl-L-alanyl-D-glutamate--2,6-diaminopimelate ligase: murE (R50071_14280).
